AGORA2 Escherichia coli S88: NAD metabolism
Organism: Escherichia coli S88
18 reactions and 20 genes.

- L-aspartate + H2O + O2 → Hydrogen peroxide + Ammonium + Oxaloacetate in the cytosol. L-aspartate oxidase (EC 1.4.3.16), encoded by ECS88_RS15180.
- L-aspartate + Fumarate → H+ + Iminoaspartate + Succinate in the cytosol. L-aspartate oxidase (EC 1.4.3.16), no gene assigned.
- Dihydroxyacetone phosphate + Iminoaspartate → 2 H2O + phosphate + quinolinate(2-) in the cytosol. quinolinate synthase (EC 4.1.99.-), encoded by 585035.6.766.peg.
- 2 H+ + 5-Phospho-alpha-D-ribose 1-diphosphate + quinolinate(2-) → CO2 + Nicotinate D-ribonucleotide + Diphosphate in the cytosol. Nicotinate-Nucleotide Diphosphorylase (Carboxylating) (EC 2.4.2.19), encoded by 585035.6.118.peg.
- ATP + H+ + Nicotinate D-ribonucleotide → Deamino-NAD+ + Diphosphate in the cytosol. Nicotinate-Nucleotide Adenylyltransferase (EC 2.7.7.1, 2.7.7.18), encoded by 585035.6.675.peg.
- ATP + Deamino-NAD+ + Ammonium → AMP + H+ + NAD+ + Diphosphate in the cytosol. NAD synthase (nh3) (EC 6.3.1.5, 6.3.5.1), encoded by 585035.6.1781.peg.
- 5,6-Dimethylbenzimidazole + Nicotinate D-ribonucleotide → N1-(5-Phospho-alpha-D-ribosyl)-5,6-dimethylbenzimidazole + H+ + Nicotinate in the cytosol. Nicotinate-nucleotide dimethylbenzimidazole phosphoribosyltransferase (EC 2.4.2.21), encoded by ECS88_RS11640.
- H+ + Nicotinate + 5-Phospho-alpha-D-ribose 1-diphosphate → Nicotinate D-ribonucleotide + Diphosphate in the cytosol. NAPRTase (EC 2.4.2.11), encoded by ECS88_RS05870.
- H2O + Nicotinate D-ribonucleotide → Nicotinate D-ribonucleoside + phosphate in the cytosol. Nicotinate D-Ribonucleotide Phosphohydrolase (EC 3.1.3.-, 3.1.3.5), encoded by ECS88_RS23530 or ECS88_RS03335 or ECS88_RS23545 or ECS88_RS23535.
- H+ + Nicotinate + alpha-D-Ribose 1-phosphate ⇌ Nicotinate D-ribonucleoside + phosphate in the cytosol. nucleotide phosphatase (EC 2.4.2.1), encoded by ECS88_RS27030.
- L-aspartate + O2 → Hydrogen peroxide + H+ + Iminoaspartate in the cytosol. L-aspartate oxidase (EC 1.4.3.16), encoded by 585035.6.2715.peg.
- ATP + NAD+ → ADP + H+ + NADP+ in the cytosol. NAD Kinase (EC 2.7.1.23), encoded by ECS88_RS15420.
- dTTP + NAD+ → dTDP + H+ + NADP+ in the cytosol. NAD kinase (dTTP) (EC 2.7.1.23), encoded by ECS88_RS15420.
- ATP + H+ + NMN → NAD+ + Diphosphate in the cytosol. nicotinamide-nucleotide adenylyltransferase (EC 2.7.7.1, 2.7.7.18), encoded by ECS88_RS27060 or ECS88_RS24235.
- ADP + H+ + NMN → ATP + N-Ribosylnicotinamide in the cytosol. NMN phosphatase (EC 3.1.3.2), encoded by ECS88_RS27060 or ECS88_RS24235.
- phosphate + N-Ribosylnicotinamide ⇌ H+ + Nicotinamide + alpha-D-Ribose 1-phosphate in the cytosol. Purine-Nucleoside Phosphorylase (EC 2.4.2.-, 2.4.2.1), encoded by ECS88_RS27030.
- H2O + Nicotinamide → Nicotinate + Ammonium in the cytosol. nicotinamidase (EC 3.5.1.19), encoded by ECS88_RS10415.
- NAD+ + NADPH ⇌ NADH + NADP+ in the cytosol. NAD(P) transhydrogenase (B-specific) (EC 1.6.1.1), encoded by ECS88_RS23665 or ECS88_RS09530 or ECS88_RS09525.

Genes: ECS88_RS15180, 585035.6.2715.peg, ECS88_RS15420, 585035.6.1781.peg, ECS88_RS05870, ECS88_RS27060, ECS88_RS24235, ECS88_RS10415, 585035.6.675.peg, ECS88_RS11640, 585035.6.118.peg, ECS88_RS27030, ECS88_RS23530, ECS88_RS03335, ECS88_RS23545, ECS88_RS23535, 585035.6.766.peg, ECS88_RS23665, ECS88_RS09530, ECS88_RS09525